One subsystem of bin_31_metaspades (gzampieri/coco_paper), a genome-scale metabolic model of an organism or community that the file does not name: 5 reactions and 8 genes.
The model file names no subsystems; reactions are grouped by the subsystem or pathway that their identifiers have in BiGG, VMH, KEGG or MetaCyc, so a group may be only a fragment of its pathway.

1. ATP synthase (four protons for one ATP) (periplasm), EC 3.6.3.14
   ADP [cytosol] + Phosphate [cytosol] + 4 H+ [periplasm] => ATP [cytosol] + 3 H+ [cytosol] + H2O [cytosol]
   Genes: bin_31_metaspades__24_19 or (bin_31_metaspades__24_15 and bin_31_metaspades__24_17)

2. Calcium transport via ABC system, EC 3.6.3.8
   ATP [cytosol] + H2O [cytosol] + Calcium [extracellular space] => ADP [cytosol] + Calcium [cytosol] + H+ [cytosol] + Phosphate [cytosol]
   Genes: bin_31_metaspades__11_25

3. Cytochrome oxidase bd (menaquinol-8: 2 protons) (periplasm)
   2 H+ [cytosol] + Menaquinol 8 [cytosol] + 0.5 O2 [cytosol] => H2O [cytosol] + Menaquinone 8 [cytosol] + 2 H+ [periplasm]
   Genes: bin_31_metaspades__30_16

4. NAD transhydrogenase, EC 1.6.1.3
   NAD+ + NADPH => NADH + NADP+  (cytosol)
   Genes: bin_31_metaspades__8_34

5. Thioredoxin reductase (NADPH), EC 1.8.1.9
   H+ + NADPH + Oxidized thioredoxin => NADP+ + Reduced thioredoxin  (cytosol)
   Genes: bin_31_metaspades__17_8 or bin_31_metaspades__1_43

Genes: bin_31_metaspades__24_19, bin_31_metaspades__24_15, bin_31_metaspades__24_17, bin_31_metaspades__11_25, bin_31_metaspades__30_16, bin_31_metaspades__8_34, bin_31_metaspades__17_8, bin_31_metaspades__1_43

Subsystem: Oxidative Phosphorylation